One subsystem of NT5072 (franciscozorrilla/melanie_screen_GEMs), a genome-scale metabolic model of an organism or community that the file does not name: 19 reactions and 18 genes.
The model file names no subsystems; reactions are grouped by the subsystem or pathway that their identifiers have in BiGG, VMH, KEGG or MetaCyc, so a group may be only a fragment of its pathway.

reaction | equation | compartment | EC | gene rule | PMID
3-deoxy-D-arabino-heptulosonate 7-phosphate synthetase | D-Erythrose 4-phosphate + H2O + Phosphoenolpyruvate => 2-Dehydro-3-deoxy-D-arabino-heptonate 7-phosphate + Phosphate | cytosol | 2.5.1.54 | NZ_JVGP01000033_1_33 | -
3-dehydroquinate synthase | 2-Dehydro-3-deoxy-D-arabino-heptonate 7-phosphate => 3-Dehydroquinate + Phosphate | cytosol | 4.2.3.4 | NZ_JVGP01000037_1_271 or NZ_JVGP01000037_1_276 | -
3-dehydroquinate dehydratase, irreversible | 3-Dehydroquinate => 3-Dehydroshikimate + H2O | cytosol | 4.2.1.10 | NZ_JVGP01000037_1_278 | -
Shikimate dehydrogenase | 3-Dehydroshikimate + H+ + NADPH <=> NADP+ + Shikimate | cytosol | 1.1.1.282 | NZ_JVGP01000037_1_277 | -
Shikimate kinase | ATP + Shikimate => ADP + H+ + Shikimate 5-phosphate | cytosol | 2.7.1.71 | NZ_JVGP01000037_1_271 | -
3-phosphoshikimate 1-carboxyvinyltransferase | Phosphoenolpyruvate + Shikimate 5-phosphate <=> 5-O-(1-Carboxyvinyl)-3-phosphoshikimate + Phosphate | cytosol | 2.5.1.19 | NZ_JVGP01000037_1_272 | -
Chorismate synthase | 5-O-(1-Carboxyvinyl)-3-phosphoshikimate => Chorismate + Phosphate | cytosol | 4.2.3.5 | NZ_JVGP01000037_1_275 | -
Anthranilate synthase | Chorismate + L-Glutamine => Anthranilate + L-Glutamate + H+ + Pyruvate | cytosol | 4.1.3.27 | NZ_JVGP01000003_1_3 or NZ_JVGP01000035_1_84 or NZ_JVGP01000035_1_85 | -
Anthranilate phosphoribosyltransferase | Anthranilate + 5-Phospho-alpha-D-ribose 1-diphosphate => Diphosphate + N-(5-Phospho-D-ribosyl)anthranilate | cytosol | 2.4.2.18 | NZ_JVGP01000035_1_85 | -
Phosphoribosylanthranilate isomerase (irreversible) | N-(5-Phospho-D-ribosyl)anthranilate => 1-(2-Carboxyphenylamino)-1-deoxy-D-ribulose 5-phosphate | cytosol | 5.3.1.24 | NZ_JVGP01000035_1_86 or NZ_JVGP01000035_1_87 | -
Indole-3-glycerol-phosphate synthase | 1-(2-Carboxyphenylamino)-1-deoxy-D-ribulose 5-phosphate + H+ => C'-(3-Indolyl)-glycerol 3-phosphate + CO2 + H2O | cytosol | 4.1.1.48 | NZ_JVGP01000035_1_86 | -
Tryptophan synthase (indoleglycerol phosphate) | C'-(3-Indolyl)-glycerol 3-phosphate + L-Serine => Glyceraldehyde 3-phosphate + H2O + L-Tryptophan | cytosol | 4.2.1.20 | NZ_JVGP01000035_1_88 or NZ_JVGP01000035_1_89 or (NZ_JVGP01000035_1_88 and NZ_JVGP01000035_1_89) | -
Tryptophan synthase (indoleglycerol phosphate) | C'-(3-Indolyl)-glycerol 3-phosphate => Glyceraldehyde 3-phosphate + Indole | cytosol | 4.2.1.20 | NZ_JVGP01000035_1_89 | -
Tryptophan synthase (indole) | Indole + L-Serine => H2O + L-Tryptophan | cytosol | 4.2.1.20 | NZ_JVGP01000035_1_88 | -
Phenylalanine transaminase | 2-Oxoglutarate + L-Phenylalanine <=> L-Glutamate + Phenylpyruvate | cytosol | 2.6.1.9 | NZ_JVGP01000013_1_55 | -
Tyrosine transaminase | 2-Oxoglutarate + L-Tyrosine <=> 3-(4-Hydroxyphenyl)pyruvate + L-Glutamate | cytosol | 2.6.1.1, 2.6.1.5, 2.6.1.57 | - | -
Chorismate mutase | Chorismate => Prephenate | cytosol | 5.4.99.5 | NZ_JVGP01000037_1_216 | -
Prephenate dehydrogenase | NAD+ + Prephenate => 3-(4-Hydroxyphenyl)pyruvate + CO2 + NADH | cytosol | 1.3.1.12 | NZ_JVGP01000037_1_272 or NZ_JVGP01000037_1_274 | -
Prephenate dehydratase | H+ + Prephenate => CO2 + H2O + Phenylpyruvate | cytosol | 4.2.1.91 | NZ_JVGP01000037_1_216 or NZ_JVGP01000037_1_270 | -

Subsystem: Tyrosine, Tryptophan, and Phenylalanine Metabolism